HB (cumbof/muODE), a genome-scale metabolic model of an organism or community that the file does not name: subsystems with one or two reactions (part 2 of 3)

L-lysine degradation I
- 2 H+ + NADH + beta-Alanine <-> H2O + NAD + 3-Aminopropanal in the cytosol. 3-aminopropanal:NAD+ oxidoreductase (EC 1.2.1.3), encoded by DS996851_1_46.
- H2O + NAD + 4-Aminobutanal -> 2 H+ + NADH + GABA in the cytosol. 4-aminobutanal:NAD+ 1-oxidoreductase (EC 1.2.1.3), encoded by DS996851_1_46.

pyrimidine nucleobases salvage I
- PRPP + Uracil -> PPi + H+ + UMP in the cytosol. UMP:diphosphate phospho-alpha-D-ribosyltransferase (EC 2.4.2.9), encoded by DS996841_1_617.

prenylated FMNH2 biosynthesis
- ATP + Choline -> H+ + ADP + Phosphocholine in the cytosol. ATP:choline phosphotransferase (EC 2.7.1.32), encoded by DS996839_1_7.

cytidine-5'-diphosphate-glycerol biosynthesis
- NAD + Glycerol <-> H+ + NADH + D-Glyceraldehyde in the cytosol. Glycerol:NAD+ oxidoreductase (EC 1.1.1.21), encoded by DS996843_1_22 or DS996846_1_111.

PRPP biosynthesis
- ATP + ribose-5-phosphate -> H+ + AMP + PRPP in the cytosol. ATP:D-ribose-5-phosphate diphosphotransferase (EC 2.7.6.1), encoded by DS996845_1_128.
- ATP + alpha-D-Ribose 5-phosphate -> H+ + AMP + PRPP in the cytosol. ATP:D-ribose-5-phosphate diphosphotransferase (EC 2.7.6.1), encoded by DS996845_1_128.

GAPDHSYNEC-RXN-PWY
- Phosphate + NAD + Glyceraldehyde3-phosphate <-> H+ + NADH + 1,3-Bisphospho-D-glycerate in the cytosol. D-Glyceraldehyde-3-phosphate:NAD+ oxidoreductase(phosphorylating) (EC 1.2.1.12), encoded by DS996848_1_53.
- H+ + NADPH + 1,3-Bisphospho-D-glycerate -> Phosphate + NADP + Glyceraldehyde3-phosphate in the cytosol. D-Glyceraldehyde-3-phosphate:NADP+ oxidoreductase(phosphorylating) (EC 1.2.1.13), encoded by DS996848_1_53.

2-deoxy-D-ribose degradation I
- deoxyribose-5-phosphate <-> Acetaldehyde + Glyceraldehyde3-phosphate in the cytosol. 2-deoxy-D-ribose-5-phosphate acetaldehyde-lyase (D-glyceraldehyde-3-phosphate-forming) (EC 4.1.2.4), encoded by DS996846_1_26.

pyrimidine ribonucleosides salvage II
- H2O + Uridine <-> Uracil + D-Ribose in the cytosol. Uridine ribohydrolase (EC 3.2.2.3), encoded by DS996842_1_207 or DS996850_1_99.
- H2O + Uridine <-> Uracil + beta-D-Ribofuranose in the cytosol. Uridine ribohydrolase (EC 3.2.2.3), encoded by DS996842_1_207 or DS996850_1_99.

pyruvate fermentation to propanoate I
- L-Malate <-> H2O + Fumarate in the cytosol. (S)-malate hydro-lyase (fumarate-forming) (EC 4.2.1.2), encoded by DS996839_1_83.

incomplete reductive TCA cycle
- L-Malate <-> H2O + Fumarate in the cytosol. (S)-malate hydro-lyase (fumarate-forming) (EC 4.2.1.2), encoded by DS996839_1_83.
- H+ + CO2 + Acetyl-CoA + 2 Reducedferredoxin <-> Pyruvate + CoA + 2 Oxidizedferredoxin in the cytosol. pyruvate ferredoxin oxidoreductase (EC 1.2.7.1), no gene assigned.

mono-trans, poly-cis decaprenyl phosphate biosynthesis
- Isopentenyldiphosphate <-> DMAPP in the cytosol. Isopentenyl-diphosphate delta3-delta2-isomerase (EC 5.3.3.2), no gene assigned.
- Isopentenyl phosphate <-> DMAP in the cytosol. Isopentenyl phosphate isomerase (EC 5.3.3.2), no gene assigned.

AC-BUT-COATRANS
- Acetate + Butyryl-CoA <-> Acetyl-CoA + Butyrate in the cytosol. Butanoyl-CoA:acetate CoA-transferase (EC 2.8.3.1, 2.8.3.8), no gene assigned.

formaldehyde oxidation VII (THF pathway)
- NADP + 5-10-Methylenetetrahydrofolate <-> NADPH + 5-10-Methenyltetrahydrofolate in the cytosol. 5,10-methylenetetrahydrofolate:NADP+ oxidoreductase (EC 1.5.1.5), encoded by DS996841_1_230.
- H2O + 5-10-Methenyltetrahydrofolate <-> H+ + 10-Formyltetrahydrofolate in the cytosol. 5,10-Methenyltetrahydrofolate 5-hydrolase(decyclizing) (EC 3.5.4.9), encoded by DS996841_1_230.

autoinducer AI-2 biosynthesis I
- H2O + S-Ribosylhomocysteine <-> D-Ribose + Homocysteine in the cytosol. S-(5-deoxy-D-ribos-5-yl)-L-homocysteine homocysteine-lyase (EC 4.4.1.21), encoded by DS996843_1_92.
- S-Ribosylhomocysteine <-> Homocysteine + 4-5-dihydroxy-2-3-pentanedione in the cytosol. S-ribosylhomocysteine lyase (EC 4.4.1.21), encoded by DS996843_1_92.

autoinducer AI-2 biosynthesis II (Vibrio)
- H2O + S-Ribosylhomocysteine <-> D-Ribose + Homocysteine in the cytosol. S-(5-deoxy-D-ribos-5-yl)-L-homocysteine homocysteine-lyase (EC 4.4.1.21), encoded by DS996843_1_92.
- S-Ribosylhomocysteine <-> Homocysteine + 4-5-dihydroxy-2-3-pentanedione in the cytosol. S-ribosylhomocysteine lyase (EC 4.4.1.21), encoded by DS996843_1_92.

4-methylphenol degradation to protocatechuate
- H2O + NADP + p-Hydroxybenzaldehyde <-> 2 H+ + NADPH + 4-Hydroxybenzoate in the cytosol. 4-Hydroxybenzaldehyde:NADP+ oxidoreductase (EC 1.2.1.96), encoded by DS996851_1_46.

CMP-2-keto-3-deoxy-D-glycero-D-galacto-nononate biosynthesis
- ATP + D-Mannose -> H+ + ADP + D-mannose-6-phosphate in the cytosol. ATP:D-mannose 6-phosphotransferase (EC 2.7.1.1, 2.7.1.2), encoded by DS996842_1_203.

4-nitrotoluene degradation I
- H2O + NAD + Benzaldehyde <-> 2 H+ + NADH + Benzoate in the cytosol. Benzaldehyde:NAD+ oxidoreductase (EC 1.2.1.28), encoded by DS996851_1_46.
- H2O + NAD + Protocatechuatealdehyde <-> 2 H+ + NADH + Homoprotocatechuate in the cytosol. 3,4-Dihydroxyphenylacetaldehyde:NAD+ oxidoreductase (EC 1.2.1.3), encoded by DS996851_1_46.

p-cymene degradation to p-cumate
- H2O + NAD + Benzaldehyde <-> 2 H+ + NADH + Benzoate in the cytosol. Benzaldehyde:NAD+ oxidoreductase (EC 1.2.1.28), encoded by DS996851_1_46.
- H2O + NAD + Protocatechuatealdehyde <-> 2 H+ + NADH + Homoprotocatechuate in the cytosol. 3,4-Dihydroxyphenylacetaldehyde:NAD+ oxidoreductase (EC 1.2.1.3), encoded by DS996851_1_46.

(-)-dehydrodiconiferyl alcohol degradation
- H2O + NAD + Benzaldehyde <-> 2 H+ + NADH + Benzoate in the cytosol. Benzaldehyde:NAD+ oxidoreductase (EC 1.2.1.28), encoded by DS996851_1_46.
- H2O + NAD + Protocatechuatealdehyde <-> 2 H+ + NADH + Homoprotocatechuate in the cytosol. 3,4-Dihydroxyphenylacetaldehyde:NAD+ oxidoreductase (EC 1.2.1.3), encoded by DS996851_1_46.

aminopropanol phosphate biosynthesis II
- NAD + L-Threonine -> H+ + NADH + L-2-Amino-acetoacetate in the cytosol. L-Threonine:NAD+ oxidoreductase (EC 1.1.1.103), encoded by DS996846_1_111.

L-threonine degradation III (to methylglyoxal)
- NAD + L-Threonine -> H+ + NADH + L-2-Amino-acetoacetate in the cytosol. L-Threonine:NAD+ oxidoreductase (EC 1.1.1.103), encoded by DS996846_1_111.

L-threonine degradation II
- NAD + L-Threonine -> H+ + NADH + L-2-Amino-acetoacetate in the cytosol. L-Threonine:NAD+ oxidoreductase (EC 1.1.1.103), encoded by DS996846_1_111.

L-threonine biosynthesis
- H2O + O-Phospho-L-homoserine <-> Phosphate + L-Threonine in the cytosol. O-phospho-L-homoserine phosphate-lyase (adding water;L-threonine-forming) (EC 4.2.3.1), encoded by DS996837_1_11.
- H2O + 4-(Phosphonooxy)-threonine <-> Phosphate + 4-Hydroxy-L-threonine in the cytosol. O-Phospho-4-hydroxy-L-threonine phospho-lyase (adding water) (EC 4.2.3.1), encoded by DS996837_1_11.

photorespiration II
- ATP + Glycerate -> H+ + ADP + 2-Phospho-D-glycerate in the cytosol. ATP:(R)-glycerate 2-phosphotransferase (EC 2.7.1.165), encoded by DS996844_1_88.
- 2-Phospho-D-glycerate <-> 3-Phosphoglycerate in the cytosol. 2-Phospho-D-glycerate 2,3-phosphomutase (EC 5.4.2.12), encoded by DS996846_1_82.

myo-inositol degradation I
- DKHP <-> Glycerone-phosphate + 3-Oxopropanoate in the cytosol. 2-Deoxy-5-keto-D-gluconic acid 6-phosphate Dihydroxyacetone phosphate-lyase (EC 4.1.2.29), encoded by DS996841_1_637.

tetrahydrofolate salvage from 5,10-methenyltetrahydrofolate
- H2O + 5-10-Methenyltetrahydrofolate <-> H+ + 10-Formyltetrahydrofolate in the cytosol. 5,10-Methenyltetrahydrofolate 5-hydrolase(decyclizing) (EC 3.5.4.9), encoded by DS996841_1_230.

taurine biosynthesis I
- H+ + L-Cysteate -> CO2 + Taurine in the cytosol. 3-Sulfo-L-alanine carboxy-lyase (taurine-forming) (EC 4.1.1.29), encoded by DS996844_1_89.

L-glutamate degradation IX (via 4-aminobutanoate)
- H+ + L-Cysteate -> CO2 + Taurine in the cytosol. 3-Sulfo-L-alanine carboxy-lyase (taurine-forming) (EC 4.1.1.29), encoded by DS996844_1_89.

nicotinate degradation III
- H+ + NADPH + 6-Hydroxynicotinate -> H2O + NADP + Niacin in the cytosol. nicotinate:NADP+ 6-oxidoreductase (hydroxylating) (EC 1.17.1.5), encoded by DS996851_1_74.

L-tyrosine biosynthesis II
- Oxaloacetate + Pretyrosine <-> L-Aspartate + Prephenate in the cytosol. L-arogenate:2-oxoglutarate aminotransferase (EC 2.6.1.1, 2.6.1.57, 2.6.1.27), encoded by DS996843_1_130 or DS996848_1_51.
- 2-Oxoglutarate + Pretyrosine <-> L-Glutamate + Prephenate in the cytosol. L-arogenate:2-oxoglutarate aminotransferase (EC 2.6.1.79), encoded by DS996848_1_51.

L-phenylalanine biosynthesis II
- Oxaloacetate + Pretyrosine <-> L-Aspartate + Prephenate in the cytosol. L-arogenate:2-oxoglutarate aminotransferase (EC 2.6.1.1, 2.6.1.57, 2.6.1.27), encoded by DS996843_1_130 or DS996848_1_51.
- 2-Oxoglutarate + Pretyrosine <-> L-Glutamate + Prephenate in the cytosol. L-arogenate:2-oxoglutarate aminotransferase (EC 2.6.1.79), encoded by DS996848_1_51.

L-tyrosine biosynthesis III
- Oxaloacetate + Pretyrosine <-> L-Aspartate + Prephenate in the cytosol. L-arogenate:2-oxoglutarate aminotransferase (EC 2.6.1.1, 2.6.1.57, 2.6.1.27), encoded by DS996843_1_130 or DS996848_1_51.
- 2-Oxoglutarate + Pretyrosine <-> L-Glutamate + Prephenate in the cytosol. L-arogenate:2-oxoglutarate aminotransferase (EC 2.6.1.79), encoded by DS996848_1_51.

3-dehydroquinate biosynthesis I
- H2O + Phosphoenolpyruvate + D-Erythrose4-phosphate -> Phosphate + DAHP in the cytosol. Phosphoenolpyruvate:D-erythrose-4-phosphate C-(1-carboxyvinyl)transferase (phosphate hydrolysing, 2-carboxy-2-oxoethyl-forming) (EC 2.5.1.54), encoded by DS996842_1_104 or DS996847_1_39.
- DAHP -> Phosphate + 5-Dehydroquinate in the cytosol. 2-Dehydro-3-deoxy-D-arabino-heptonate 7-phosphate phosphate-lyase (cyclyzing) (EC 4.2.3.4), encoded by DS996841_1_551.

shikimate degradation II
- NAD + Quinate <-> H+ + NADH + 5-Dehydroquinate in the cytosol. L-quinate:NAD+ 3-oxidoreductase (EC 1.1.1.282), encoded by DS996841_1_159.

choline biosynthesis III
- CTP + Phosphocholine <-> PPi + CDPcholine in the cytosol. CTP:choline-phosphate cytidylyltransferase (EC 2.7.7.15), encoded by DS996839_1_7.
- CTP + 2-Trimethylaminoethylphosphonate <-> PPi + CMP-2-trimethylaminoethylphosphonate in the cytosol. CTP:choline-phosphate cytidylyltransferase (EC 2.7.7.15), encoded by DS996839_1_7.

trans, trans-farnesyl diphosphate biosynthesis
- Isopentenyldiphosphate + Geranyldiphosphate -> PPi + H+ + Farnesyldiphosphate in the cytosol. Geranyl-diphosphate:isopentenyl-diphosphate geranyltrans-transferase (EC 2.5.1.10), encoded by DS996842_1_161.

fructose degradation
- ATP + D-fructose-1-phosphate -> H+ + ADP + D-fructose-1,6-bisphosphate in the cytosol. ATP:D-fructose-1-phosphate 6-phosphotransferase (EC 2.7.1.56), encoded by DS996851_1_63.
- ATP + D-Tagatose 6-phosphate -> H+ + ADP + D-Tagatose 1,6-biphosphate in the cytosol. ATP:D-tagatose-6-phosphate 1-phosphotransferase (EC 2.7.1.11), encoded by DS996841_1_709.

N-acetylneuraminate and N-acetylmannosamine degradation I
- N-Acetyl-D-glucosamine 6-phosphate <-> N-Acetylmannosamine 6-phosphate in the cytosol. N-Acetyl-D-glucosamine 6-phosphate 2-epimerase (EC 5.1.3.9), encoded by DS996851_1_29.
- N-Acyl-D-mannosamine 6-phosphate <-> N-Acyl-D-glucosamine 6-phosphate in the cytosol. N-Acyl-D-glucosamine 6-phosphate 2-epimerase (EC 5.1.3.9), encoded by DS996851_1_29.

pyrimidine deoxyribonucleosides salvage
- 5-10-Methylenetetrahydrofolate + dUMP -> Dihydrofolate + dTMP in the cytosol. 5,10-Methylenetetrahydrofolate:dUMP C-methyltransferase (EC 2.1.1.45), encoded by DS996837_1_66.
- 5-10-Methylenetetrahydrofolate + dUMP + FMNH2 <-> H+ + FMN + Tetrahydrofolate + dTMP in the cytosol. TMDSf (EC 2.1.1.45), encoded by DS996837_1_66.

dTDP-D-forosamine biosynthesis
- Glucose-1-phosphate + TTP <-> PPi + dTDPglucose in the cytosol. dTTP:alpha-D-glucose-1-phosphate thymidylyltransferase (EC 2.7.7.24), encoded by DS996839_1_23.
- dTDPglucose -> H2O + dTDP-4-oxo-6-deoxy-D-glucose in the cytosol. dTDPglucose 4,6-hydro-lyase (EC 4.2.1.46), encoded by DS996839_1_21.

dTDP-D-desosamine biosynthesis
- Glucose-1-phosphate + TTP <-> PPi + dTDPglucose in the cytosol. dTTP:alpha-D-glucose-1-phosphate thymidylyltransferase (EC 2.7.7.24), encoded by DS996839_1_23.
- dTDPglucose -> H2O + dTDP-4-oxo-6-deoxy-D-glucose in the cytosol. dTDPglucose 4,6-hydro-lyase (EC 4.2.1.46), encoded by DS996839_1_21.

dTDP-3-acetamido-alpha-D-fucose biosynthesis
- Glucose-1-phosphate + TTP <-> PPi + dTDPglucose in the cytosol. dTTP:alpha-D-glucose-1-phosphate thymidylyltransferase (EC 2.7.7.24), encoded by DS996839_1_23.
- dTDPglucose -> H2O + dTDP-4-oxo-6-deoxy-D-glucose in the cytosol. dTDPglucose 4,6-hydro-lyase (EC 4.2.1.46), encoded by DS996839_1_21.

dTDP-D-olivose, dTDP-D-oliose and dTDP-D-mycarose biosynthesis
- Glucose-1-phosphate + TTP <-> PPi + dTDPglucose in the cytosol. dTTP:alpha-D-glucose-1-phosphate thymidylyltransferase (EC 2.7.7.24), encoded by DS996839_1_23.
- dTDPglucose -> H2O + dTDP-4-oxo-6-deoxy-D-glucose in the cytosol. dTDPglucose 4,6-hydro-lyase (EC 4.2.1.46), encoded by DS996839_1_21.

dTDP-L-olivose biosynthesis
- Glucose-1-phosphate + TTP <-> PPi + dTDPglucose in the cytosol. dTTP:alpha-D-glucose-1-phosphate thymidylyltransferase (EC 2.7.7.24), encoded by DS996839_1_23.
- dTDPglucose -> H2O + dTDP-4-oxo-6-deoxy-D-glucose in the cytosol. dTDPglucose 4,6-hydro-lyase (EC 4.2.1.46), encoded by DS996839_1_21.

dTDP-L-mycarose biosynthesis
- Glucose-1-phosphate + TTP <-> PPi + dTDPglucose in the cytosol. dTTP:alpha-D-glucose-1-phosphate thymidylyltransferase (EC 2.7.7.24), encoded by DS996839_1_23.
- dTDPglucose -> H2O + dTDP-4-oxo-6-deoxy-D-glucose in the cytosol. dTDPglucose 4,6-hydro-lyase (EC 4.2.1.46), encoded by DS996839_1_21.

dTDP-L-megosamine biosynthesis
- Glucose-1-phosphate + TTP <-> PPi + dTDPglucose in the cytosol. dTTP:alpha-D-glucose-1-phosphate thymidylyltransferase (EC 2.7.7.24), encoded by DS996839_1_23.
- dTDPglucose -> H2O + dTDP-4-oxo-6-deoxy-D-glucose in the cytosol. dTDPglucose 4,6-hydro-lyase (EC 4.2.1.46), encoded by DS996839_1_21.

dTDP-4-O-demethyl-beta-L-noviose biosynthesis
- Glucose-1-phosphate + TTP <-> PPi + dTDPglucose in the cytosol. dTTP:alpha-D-glucose-1-phosphate thymidylyltransferase (EC 2.7.7.24), encoded by DS996839_1_23.
- dTDPglucose -> H2O + dTDP-4-oxo-6-deoxy-D-glucose in the cytosol. dTDPglucose 4,6-hydro-lyase (EC 4.2.1.46), encoded by DS996839_1_21.

dTDP-D-beta-fucofuranose biosynthesis
- Glucose-1-phosphate + TTP <-> PPi + dTDPglucose in the cytosol. dTTP:alpha-D-glucose-1-phosphate thymidylyltransferase (EC 2.7.7.24), encoded by DS996839_1_23.
- dTDPglucose -> H2O + dTDP-4-oxo-6-deoxy-D-glucose in the cytosol. dTDPglucose 4,6-hydro-lyase (EC 4.2.1.46), encoded by DS996839_1_21.

dTDP-N-acetylviosamine biosynthesis
- Glucose-1-phosphate + TTP <-> PPi + dTDPglucose in the cytosol. dTTP:alpha-D-glucose-1-phosphate thymidylyltransferase (EC 2.7.7.24), encoded by DS996839_1_23.
- dTDPglucose -> H2O + dTDP-4-oxo-6-deoxy-D-glucose in the cytosol. dTDPglucose 4,6-hydro-lyase (EC 4.2.1.46), encoded by DS996839_1_21.

dTDP-3-acetamido-3,6-dideoxy-alpha-D-glucose biosynthesis
- Glucose-1-phosphate + TTP <-> PPi + dTDPglucose in the cytosol. dTTP:alpha-D-glucose-1-phosphate thymidylyltransferase (EC 2.7.7.24), encoded by DS996839_1_23.
- dTDPglucose -> H2O + dTDP-4-oxo-6-deoxy-D-glucose in the cytosol. dTDPglucose 4,6-hydro-lyase (EC 4.2.1.46), encoded by DS996839_1_21.

dTDP-6-deoxy-alpha-D-allose biosynthesis
- Glucose-1-phosphate + TTP <-> PPi + dTDPglucose in the cytosol. dTTP:alpha-D-glucose-1-phosphate thymidylyltransferase (EC 2.7.7.24), encoded by DS996839_1_23.
- dTDPglucose -> H2O + dTDP-4-oxo-6-deoxy-D-glucose in the cytosol. dTDPglucose 4,6-hydro-lyase (EC 4.2.1.46), encoded by DS996839_1_21.

dTDP-alpha-D-mycaminose biosynthesis
- Glucose-1-phosphate + TTP <-> PPi + dTDPglucose in the cytosol. dTTP:alpha-D-glucose-1-phosphate thymidylyltransferase (EC 2.7.7.24), encoded by DS996839_1_23.
- dTDPglucose -> H2O + dTDP-4-oxo-6-deoxy-D-glucose in the cytosol. dTDPglucose 4,6-hydro-lyase (EC 4.2.1.46), encoded by DS996839_1_21.

dTDP-beta-L-4-epi-vancosamine biosynthesis
- Glucose-1-phosphate + TTP <-> PPi + dTDPglucose in the cytosol. dTTP:alpha-D-glucose-1-phosphate thymidylyltransferase (EC 2.7.7.24), encoded by DS996839_1_23.
- dTDPglucose -> H2O + dTDP-4-oxo-6-deoxy-D-glucose in the cytosol. dTDPglucose 4,6-hydro-lyase (EC 4.2.1.46), encoded by DS996839_1_21.

dTDP-beta-L-digitoxose biosynthesis
- Glucose-1-phosphate + TTP <-> PPi + dTDPglucose in the cytosol. dTTP:alpha-D-glucose-1-phosphate thymidylyltransferase (EC 2.7.7.24), encoded by DS996839_1_23.
- dTDPglucose -> H2O + dTDP-4-oxo-6-deoxy-D-glucose in the cytosol. dTDPglucose 4,6-hydro-lyase (EC 4.2.1.46), encoded by DS996839_1_21.

dTDP-D-ravidosamine and dTDP-4-acetyl-D-ravidosamine biosynthesis
- Glucose-1-phosphate + TTP <-> PPi + dTDPglucose in the cytosol. dTTP:alpha-D-glucose-1-phosphate thymidylyltransferase (EC 2.7.7.24), encoded by DS996839_1_23.
- dTDPglucose -> H2O + dTDP-4-oxo-6-deoxy-D-glucose in the cytosol. dTDPglucose 4,6-hydro-lyase (EC 4.2.1.46), encoded by DS996839_1_21.

dTDP-L-daunosamine biosynthesis
- Glucose-1-phosphate + TTP <-> PPi + dTDPglucose in the cytosol. dTTP:alpha-D-glucose-1-phosphate thymidylyltransferase (EC 2.7.7.24), encoded by DS996839_1_23.
- dTDPglucose -> H2O + dTDP-4-oxo-6-deoxy-D-glucose in the cytosol. dTDPglucose 4,6-hydro-lyase (EC 4.2.1.46), encoded by DS996839_1_21.

dTDP-sibirosamine biosynthesis
- Glucose-1-phosphate + TTP <-> PPi + dTDPglucose in the cytosol. dTTP:alpha-D-glucose-1-phosphate thymidylyltransferase (EC 2.7.7.24), encoded by DS996839_1_23.
- dTDPglucose -> H2O + dTDP-4-oxo-6-deoxy-D-glucose in the cytosol. dTDPglucose 4,6-hydro-lyase (EC 4.2.1.46), encoded by DS996839_1_21.

glycerol degradation III
- H+ + NADH + Propanal <-> NAD + Optal in the cytosol. Propane-1,3-diol:NAD+ 1-oxidoreductase (EC 1.1.1.1), encoded by DS996846_1_111.
- NAD + 1,3-Propanediol <-> H+ + NADH + 3-Hydroxypropanal in the cytosol. propane-1,3-diol:NAD+ 1-oxidoreductase (EC 1.1.1.202), encoded by DS996846_1_111.

guanosine nucleotides degradation III
- Phosphate + Deoxyuridine <-> Uracil + deoxyribose-1-phosphate in the cytosol. deoxyuridine:orthophosphate 2-deoxy-D-ribosyltransferase (EC 2.4.2.3, 2.4.2.2), no gene assigned.

adenine and adenosine salvage V
- Phosphate + Deoxyuridine <-> Uracil + deoxyribose-1-phosphate in the cytosol. deoxyuridine:orthophosphate 2-deoxy-D-ribosyltransferase (EC 2.4.2.3, 2.4.2.2), no gene assigned.

salinosporamide A biosynthesis
- Phosphate + Deoxyuridine <-> Uracil + deoxyribose-1-phosphate in the cytosol. deoxyuridine:orthophosphate 2-deoxy-D-ribosyltransferase (EC 2.4.2.3, 2.4.2.2), no gene assigned.

fluoroacetate and fluorothreonine biosynthesis
- Phosphate + Deoxyuridine <-> Uracil + deoxyribose-1-phosphate in the cytosol. deoxyuridine:orthophosphate 2-deoxy-D-ribosyltransferase (EC 2.4.2.3, 2.4.2.2), no gene assigned.

purine deoxyribonucleosides degradation I
- Phosphate + Deoxyuridine <-> Uracil + deoxyribose-1-phosphate in the cytosol. deoxyuridine:orthophosphate 2-deoxy-D-ribosyltransferase (EC 2.4.2.3, 2.4.2.2), no gene assigned.

adenosine nucleotides degradation II
- Phosphate + Deoxyuridine <-> Uracil + deoxyribose-1-phosphate in the cytosol. deoxyuridine:orthophosphate 2-deoxy-D-ribosyltransferase (EC 2.4.2.3, 2.4.2.2), no gene assigned.

creatinine degradation II
- H2O + H+ + Creatinine -> NH3 + N-Methylhydantoin in the cytosol. Creatinine iminohydrolase (EC 3.5.4.21), encoded by DS996844_1_35.

3-hydroxypropanoate cycle
- 3-Hydroxypropanoyl-CoA <-> H2O + Acrylyl-CoA in the cytosol. 3-Hydroxypropionyl-CoA hydro-lyase (EC 4.2.1.116), no gene assigned.

glyoxylate assimilation
- 3-Hydroxypropanoyl-CoA <-> H2O + Acrylyl-CoA in the cytosol. 3-Hydroxypropionyl-CoA hydro-lyase (EC 4.2.1.116), no gene assigned.

acrylate degradation
- 3-Hydroxypropanoyl-CoA <-> H2O + Acrylyl-CoA in the cytosol. 3-Hydroxypropionyl-CoA hydro-lyase (EC 4.2.1.116), no gene assigned.

propanoyl-CoA degradation II
- 3-Hydroxypropanoyl-CoA <-> H2O + Acrylyl-CoA in the cytosol. 3-Hydroxypropionyl-CoA hydro-lyase (EC 4.2.1.116), no gene assigned.

acrylate degradation II
- 3-Hydroxypropanoyl-CoA <-> H2O + Acrylyl-CoA in the cytosol. 3-Hydroxypropionyl-CoA hydro-lyase (EC 4.2.1.116), no gene assigned.

gallate biosynthesis
- 5-Dehydroquinate -> H2O + 3-Dehydroshikimate in the cytosol. 3-Dehydroquinate hydro-lyase (EC 4.2.1.10), encoded by DS996841_1_154.

quinate degradation I
- 5-Dehydroquinate -> H2O + 3-Dehydroshikimate in the cytosol. 3-Dehydroquinate hydro-lyase (EC 4.2.1.10), encoded by DS996841_1_154.

L-cysteine biosynthesis VII (from S-sulfo-L-cysteine)
- O-Acetyl-L-serine + H2S2O3 <-> H+ + Acetate + S-sulfocysteine in the cytosol. O3-Acetyl-L-serine acetate-lyase (adding hydrogen sulfide) (EC 2.5.1.47), encoded by DS996841_1_545.

thiamine diphosphate biosynthesis II (Bacillus)
- 4-Methyl-5--2-phosphoethyl-thiazole + 4-Amino-2-methyl-5-diphosphomethylpyrimidine -> PPi + Thiamine phosphate in the cytosol. 2-methyl-4-amino-5-hydroxymethylpyrimidine-diphosphate:4-methyl-5-(2-phosphoethyl)-thiazole 2-methyl-4-aminopyridine-5-methenyltransferase (EC 2.5.1.3), encoded by DS996842_1_289.
- H+ + 4-Amino-2-methyl-5-diphosphomethylpyrimidine + 2-(2-Carboxy-4-methylthiazol-5-yl)ethyl phosphate -> PPi + CO2 + Thiamine phosphate in the cytosol. thiamine-phosphate diphosphorylase (EC 2.5.1.3), encoded by DS996842_1_289.

thiamine diphosphate biosynthesis I (E. coli)
- 4-Methyl-5--2-phosphoethyl-thiazole + 4-Amino-2-methyl-5-diphosphomethylpyrimidine -> PPi + Thiamine phosphate in the cytosol. 2-methyl-4-amino-5-hydroxymethylpyrimidine-diphosphate:4-methyl-5-(2-phosphoethyl)-thiazole 2-methyl-4-aminopyridine-5-methenyltransferase (EC 2.5.1.3), encoded by DS996842_1_289.
- H+ + 4-Amino-2-methyl-5-diphosphomethylpyrimidine + 2-(2-Carboxy-4-methylthiazol-5-yl)ethyl phosphate -> PPi + CO2 + Thiamine phosphate in the cytosol. thiamine-phosphate diphosphorylase (EC 2.5.1.3), encoded by DS996842_1_289.

L-sorbose degradation
- H+ + NADPH + L-Sorbose 1P <-> NADP + Sorbitol 6-phosphate in the cytosol. rxn02313 (EC 1.1.1.-), encoded by DS996851_1_64.
- NAD + D-mannitol-1-phosphate <-> H+ + NADH + 6-O-phosphonato-beta-D-fructofuranose in the cytosol. D-Mannitol-1-phosphate:NAD+ 5-oxidoreductase (EC 1.1.1.17), encoded by DS996851_1_64.

galactitol degradation
- ATP + D-Tagatose 6-phosphate -> H+ + ADP + D-Tagatose 1,6-biphosphate in the cytosol. ATP:D-tagatose-6-phosphate 1-phosphotransferase (EC 2.7.1.11), encoded by DS996841_1_709.

hydroxymethylpyrimidine salvage
- ATP + Toxopyrimidine -> H+ + ADP + 4-Amino-5-phosphomethyl-2-methylpyrimidine in the cytosol. ATP:4-amino-5-hydroxymethyl-2-methylpyrimidine 5-phosphotransferase (EC 2.7.1.49), encoded by DS996843_1_164.
- H+ + ATP + 4-Amino-5-phosphomethyl-2-methylpyrimidine <-> ADP + 4-Amino-2-methyl-5-diphosphomethylpyrimidine in the cytosol. ATP:4-amino-2-methyl-5-phosphomethylpyrimidine phosphotransferase (EC 2.7.4.7), encoded by DS996843_1_164.

L-selenocysteine biosynthesis I (bacteria)
- H2O + ATP + Selenide <-> Phosphate + 2 H+ + AMP + Selenophosphate in the cytosol. ATP:selenide, water phosphotransferase (EC 2.7.9.3), encoded by DS996843_1_114.
- ATP + L-Serine + tRNA(Ser) <-> PPi + 2 H+ + AMP + L-Seryl-tRNA(Ser) in the cytosol. L-Serine:tRNA(Ser) ligase (AMP-forming) (EC 6.1.1.11), encoded by DS996845_1_69.

anthranilate degradation II (aerobic)
- 2 H+ + O2 + 2 NADH + Anthranilyl-CoA -> H2O + 2 NAD + 2-Amino-5-oxo-cyclohex-1-enecarboxy-CoA in the cytosol. anthranilyl-CoA,NADH:oxygen oxidoreductase (de-aromatizing) (EC 1.14.13.40), encoded by DS996841_1_160.
- 2 H+ + O2 + 2 NADPH + Anthranilyl-CoA -> H2O + 2 NADP + 2-Amino-5-oxo-cyclohex-1-enecarboxy-CoA in the cytosol. anthranilyl-CoA,NADH:oxygen oxidoreductase (de-aromatizing) (EC 1.14.13.40), encoded by DS996841_1_160.

L-serine biosynthesis I
- 2-Oxoglutarate + phosphoserine <-> L-Glutamate + 3-Phosphonooxypyruvate in the cytosol. 3-Phosphoserine:2-oxoglutarate aminotransferase (EC 2.6.1.52), encoded by DS996841_1_659.
- 2-Oxoglutarate + 4-(Phosphonooxy)-threonine <-> L-Glutamate + 2-Oxo-3-hydroxy-4-phosphobutanoate in the cytosol. O-Phospho-4-hydroxy-L-threonine:2-oxoglutarate aminotransferase (EC 2.6.1.52), encoded by DS996841_1_659.

2-methylcitrate cycle II
- Methylisocitrate <-> H2O + cis-2-Methylaconitate in the cytosol. (2S,3R)-3-Hydroxybutane-1,2,3-tricarboxylate hydro-lyase (EC 4.2.1.99), encoded by DS996837_1_48.

2-methylcitrate cycle I
- Methylisocitrate <-> H2O + cis-2-Methylaconitate in the cytosol. (2S,3R)-3-Hydroxybutane-1,2,3-tricarboxylate hydro-lyase (EC 4.2.1.99), encoded by DS996837_1_48.

6-gingerol analog biosynthesis (engineered)
- NAD + (S)-Hydroxyoctanoyl-CoA <-> H+ + NADH + 3-Oxooctanoyl-CoA in the cytosol. (S)-Hydroxyoctanoyl-CoA:NAD+ oxidoreductase (EC 1.1.1.35), encoded by DS996842_1_131.

lactose degradation II
- H2O + 3-Ketolactose -> beta-D-Glucose + 3-Keto-beta-D-galactose in the cytosol. 3-Ketolactose galactohydrolase (EC 3.2.1.23), encoded by DS996839_1_41 or DS996842_1_284 or DS996846_1_38.

1,2-dichloroethane degradation
- H2O + NAD + 2-Chloroethanal <-> 2 H+ + NADH + Chloroacetic acid in the cytosol. Chloroacetaldehyde:NAD+ oxidoreductase (EC 1.2.1.3), no gene assigned.

benzoyl-CoA degradation II (anaerobic)
- CoA + 3-Ketopimelyl-CoA <-> Acetyl-CoA + Glutaryl-CoA in the cytosol. dicarboxylate 3oxoacyl-coa thiolase (c7:0) (EC 2.3.1.-), encoded by DS996842_1_126 or DS996842_1_127.

benzoyl-CoA degradation III (anaerobic)
- CoA + 3-Ketopimelyl-CoA <-> Acetyl-CoA + Glutaryl-CoA in the cytosol. dicarboxylate 3oxoacyl-coa thiolase (c7:0) (EC 2.3.1.-), encoded by DS996842_1_126 or DS996842_1_127.

toluene degradation to benzoyl-CoA (anaerobic)
- Fumarate + Toluol -> Benzylsuccinate in the cytosol. Benzylsuccinate fumarate-lyase (EC 4.1.99.11), encoded by DS996846_1_2.

2-carboxy-1,4-naphthoquinol biosynthesis
- H+ + 2-Oxoglutarate + Isochorismate -> CO2 + Pyruvate + SHCHC in the cytosol. menaquinone biosynthesis protein-related (EC 2.2.1.9), no gene assigned.
- H+ + 2-Oxoglutarate + Isochorismate -> CO2 + 2-Succinyl-5-enolpyruvyl-6-hydroxy-3-cyclohexene-1-carboxylate in the cytosol. 2-succinyl-5-enolpyruvyl-6-hydroxy-3-cyclohexene-1-carboxylate synthase (EC 2.2.1.9), encoded by DS996842_1_11.

L-glutamate biosynthesis V
- 2 H+ + 2-Oxoglutarate + L-Glutamine + 2 Reducedferredoxin -> 2 L-Glutamate + 2 Oxidizedferredoxin in the cytosol. L-Glutamate:ferredoxin oxidoreductase (transaminating) (EC 1.4.7.1), encoded by DS996842_1_277.

PWY-8275
- H+ + CO2 + Acetyl-CoA + 2 Reducedferredoxin <-> Pyruvate + CoA + 2 Oxidizedferredoxin in the cytosol. pyruvate ferredoxin oxidoreductase (EC 1.2.7.1), no gene assigned.

PYR-ACCOA-FROX
- H+ + CO2 + Acetyl-CoA + 2 Reducedferredoxin <-> Pyruvate + CoA + 2 Oxidizedferredoxin in the cytosol. pyruvate ferredoxin oxidoreductase (EC 1.2.7.1), no gene assigned.

galactolipid biosynthesis II
- UDP-glucose + 1,2-Diacyl-sn-glycerol <-> UDP + Glcbeta1->3acyl2Gro in the cytosol. UDPglucose:1,2-diacylglycerol 3-D-glucosyltransferase (EC 2.4.1.337), encoded by DS996850_1_82.
- UDP-galactose + MGDG <-> UDP + DGDG in the cytosol. rxn06700 (EC 2.4.1.241), encoded by DS996850_1_82.

alpha-diglucosyldiacylglycerol biosynthesis
- UDP-glucose + 1,2-Diacyl-sn-glycerol <-> UDP + Glcbeta1->3acyl2Gro in the cytosol. UDPglucose:1,2-diacylglycerol 3-D-glucosyltransferase (EC 2.4.1.337), encoded by DS996850_1_82.